Organism: Saccharomyces cerevisiae S288C
Source: YMDB

Proteins
Probable 1-acyl-sn-glycerol-3-phosphate acyltransferase (SLC1, YDL052C, P33333); Glycerol-3-phosphate O-acyltransferase 1 (GPT1, YBL011W, P32784); Glycerol-3-phosphate O-acyltransferase 2 (GPT2, YKR067W, P36148); Lysophospholipid acyltransferase (ALE1, YOR175C, Q08548); CDP-diacylglycerol--glycerol-3-phosphate 3-phosphatidyltransferase (PGS1, YCL004W, P25578); Phosphatidate cytidylyltransferase (CDS1, YBR029C, P38221); Cardiolipin synthase (CRD1, YDL142C, Q07560); Lipase 5 (TGL5, YOR081C, Q12043); Lipase 4 (TGL4, YKR089C, P36165); Phosphatidylglycerophosphatase GEP4, mitochondrial (GEP4, YHR100C, P38812); Taz1p (N1NWI7); Cld1p (N1P9W4); Mitochondrial distribution and morphology protein 35 (MDM35, YKL053C-A, O60200); Mitochondrial distribution and morphology protein 10 (MDM10, YAL010C, P18409); Maintenance of mitochondrial morphology protein 1 (MMM1, YLL006W, P41800); Mitochondrial distribution and morphology protein 34 (MDM34, YGL219C, P53083); Phosphatidate cytidylyltransferase, mitochondrial (TAM41, YGR046W, P53230); Protein UPS1, mitochondrial (UPS1, YLR193C, Q05776); Lysophosphatidic acid:oleoyl-CoA acyltransferase 1 (LOA1, YPR139C, Q06508); Mitochondrial distribution and morphology protein 12 (MDM12, YOL009C, Q92328)

Metabolites
Coenzyme A; Glycerol 3-phosphate; Pyrophosphate; LPA(16:0/0:0); Cytidine triphosphate; Palmityl-CoA; Dihydroxyacetone phosphate; Cytidine monophosphate; NADPH; NADP; hexadec-2-enoyl-CoA; palmitoyl-CoA; hydron; water; phosphate; PA(16:0/16:1(9Z)); CL(10:0/12:0/15:1(11Z)/25:0); 1-MLCL(0:0/16:0/16:0/16:0); 2-MLCL(16:0/16:0/16:0/0:0); CDP-DG(10:0/12:0); CDP-DG(15:1(11Z)/25:0); PA(10:0/12:0); PGP(16:0/16:0); PG(16:0/16:0); Glycerone phosphate

Reactions of these enzymes among the pathway's metabolites
1. PA(10:0/12:0) + Hydrogen Ion + Cytidine triphosphate => Pyrophosphate + CDP-DG(10:0/12:0); enzyme: Phosphatidate cytidylyltransferase (CDS1), Phosphatidate cytidylyltransferase, mitochondrial (TAM41)
2. CDP-DG(10:0/12:0) + Glycerol 3-phosphate => PGP(16:0/16:0) + Hydrogen Ion + Cytidine monophosphate; enzyme: CDP-diacylglycerol--glycerol-3-phosphate 3-phosphatidyltransferase (PGS1)
3. PGP(16:0/16:0) + water => phosphate + PG(16:0/16:0); enzyme: Phosphatidylglycerophosphatase GEP4, mitochondrial (GEP4)
4. PG(16:0/16:0) + CDP-DG(15:1(11Z)/25:0) => Cytidine monophosphate + Hydrogen Ion + CL(10:0/12:0/15:1(11Z)/25:0); enzyme: Cardiolipin synthase (CRD1)
5. CL(10:0/12:0/15:1(11Z)/25:0) => 1-MLCL(0:0/16:0/16:0/16:0); enzyme: Cld1p (N1P9W4)
6. 2-MLCL(16:0/16:0/16:0/0:0) => CL(10:0/12:0/15:1(11Z)/25:0); enzyme: Taz1p (N1NWI7)

Pathway: Cardiolipin Biosynthesis CL(10:0/12:0/15:1(11Z)/25:0) (PW003791)